AGORA2 Streptococcus agalactiae BSU133: Pentose and glucuronate interconversions
Organism: Streptococcus agalactiae BSU133
15 reactions and 20 genes.

1. D-Arabinonate hydro-lyase
   D-Arabinonate <=> 2-Dehydro-3-deoxy-D-xylonate + H2O  (cytosol)
   Genes: WP_001270881.1

2. L-arabinitol:NADP oxidoreductase, EC 1.1.1.21
   L-arabinitol + NADP+ <=> L-arabinose + H+ + NADPH  (cytosol)
   Genes: SAG0103_RS110750

3. L-arabinose isomerase, EC 5.3.1.4
   L-arabinose <=> L-Ribulose  (cytosol)
   Genes: SAG0103_RS111500 or SAG0103_RS111670 or WP_001294263.1

4. ATP:D-galacturonate 1-phosphotransferase
   ATP + D-Galacturonate <=> ADP + D-Galacturonate 1-phosphate  (cytosol)
   Genes: udk

5. glucuronate isomerase (D-glucuronate), EC 5.3.1.12
   D-glucuronate <=> D-Fructuronate  (cytosol)
   Genes: uxaC or SAG0103_RS113535

6. Mannonate oxidoreductase, EC 1.1.1.57
   D-Mannonate + NAD+ <=> D-Fructuronate + H+ + NADH  (cytosol)
   Genes: SAG0103_RS113525

7. glucuronate isomerase (D-galacturonate), EC 5.3.1.12
   D-Galacturonate <=> D-Tagaturonate  (cytosol)
   Genes: uxaC or SAG0103_RS113535

8. D-mannonate hydrolyase, EC 4.2.1.8
   D-Mannonate => 2-Dehydro-3-deoxy-D-gluconate + H2O  (cytosol)
   Genes: QOR44_RS03345 or SAG0103_RS113530

9. 2-dehydro-3-deoxygluconokinase, EC 2.7.1.178, 2.7.1.45
   2-Dehydro-3-deoxy-D-gluconate + ATP => 2-Dehydro-3-deoxy-D-gluconate 6-phosphate + ADP + H+  (cytosol)
   Genes: SAG0103_RS113555 or SAG0103_RS112875

10. L-ribulose-5-phosphate 3-epimerase, EC 5.1.3.22, 5.-.-.-
   L-Ribulose 5-phosphate <=> L-Xylulose 5-phosphate  (cytosol)
   Genes: 1105233.3.658_38.peg

11. L-ribulose-phosphate 4-epimerase, EC 5.1.3.4
   L-Ribulose 5-phosphate <=> D-xylulose 5-phosphate(2-)  (cytosol)
   Genes: SAG0103_RS117545 or WP_001129979.1

12. Rhamnulose-1-phosphate aldolase (xylulose-1-phosphate), EC 4.1.2.19
   L-Xylulose 1-phosphate => Dihydroxyacetone phosphate + glycolaldehyde  (cytosol)
   Genes: SAG0103_RS117490

13. UDP galactose:undecaprenyl-phosphate galactose phosphotransferase
   Undecaprenyl phosphate + UDP-D-galactose(2-) <=> alpha-D-Galactosyl-diphosphoundecaprenol + UMP  (cytosol)
   Genes: SAG0103_RS115730

14. UDP-glucose 4,6-hydro-lyase (UDP-4-dehydro-6-deoxy-D-glucose-forming)
   UDPglucose <=> H2O + UDP-4-dehydro-6-deoxy-D-glucose  (cytosol)
   Genes: QOR44_RS03345 or SAG0103_RS113530

15. xylose isomerase, EC 5.3.1.5
   aldehydo-D-xylose <=> D-xylulose  (cytosol)
   Genes: QOR44_RS02235 or SAG0103_RS119790

Genes: WP_001270881.1, SAG0103_RS110750, SAG0103_RS111500, SAG0103_RS111670, WP_001294263.1, SAG0103_RS113555, SAG0103_RS112875, udk, uxaC, SAG0103_RS113535, SAG0103_RS113525, QOR44_RS03345, SAG0103_RS113530, 1105233.3.658_38.peg, SAG0103_RS117545, WP_001129979.1, SAG0103_RS117490, SAG0103_RS115730, QOR44_RS02235, SAG0103_RS119790